Organism: Homo sapiens
Category: Metabolic

Summary
A triglyceride (TG, triacylglycerol, TAG, or triacylglyceride) is an ester derived from glycerol and three fatty acids. Triglycerides are the main constituents of body fat in humans and other animals, as well as vegetable fat. They are also present in the blood to enable the bidirectional transference of adipose fat and blood glucose from the liver, and are a major component of human skin oils. (Wikipedia) De novo biosynthesis of triglycerides is also known as the phosphatidic acid pathway, and it is mainly associated with the liver and adipose tissue. All membrane-localized enzymes are coloured dark green in the image. First, dihydroxyacetone phosphate (or glycerone phosphate) from glycolysis is used by the cytosolic enzyme glycerol-3-phosphate dehydrogenase [NAD(+)] to synthesize sn-glycerol 3-phosphate. Second, the mitochondrial outer membrane enzyme glycerol-3-phosphate acyltransferase esterifies an acyl-group to the sn-1 position of sn-glycerol 3-phosphate to form 1-acyl-sn-glycerol 3-phosphate (lysophosphatidic acid or LPA). The next three steps are localized to the endoplasmic reticulum membrane. The enzyme 1-acyl-sn-glycerol-3-phosphate acyltransferase converts LPA into phosphatidic acid (1,2-diacyl-sn-glycerol 3-phosphate) by esterifying an acyl-group to the sn-2 position of the glycerol backbone. Next, magnesium-dependent phosphatidate phosphatase catalyzes the conversion of phosphatidic acid into diacylglycerol. Last, the enzyme diacylglycerol O-acyltransferase synthesizes triacylglycerol from diacylglycerol and a fatty acyl-CoA.

Steps
1. NADH + Dihydroxyacetone phosphate + Hydrogen Ion => NAD + Glycerol 3-phosphate; catalysed by Glycerol-3-phosphate dehydrogenase [NAD(+)], cytoplasmic (GPD1)
2. Isoeicosanoyl-CoA + Glycerol 3-phosphate => Coenzyme A + LPA(i-20:0/0:0); catalysed by Glycerol-3-phosphate acyltransferase 1, mitochondrial (GPAM)
3. LPA(i-20:0/0:0) + Lauroyl-CoA => Coenzyme A + PA(i-20:0/12:0); catalysed by 1-acyl-sn-glycerol-3-phosphate acyltransferase alpha (AGPAT1)
4. Water + PA(i-20:0/12:0) => DG(i-20:0/12:0/0:0) + Phosphate; catalysed by Phosphatidate phosphatase LPIN1 (LPIN1)
5. DG(i-20:0/12:0/0:0) + Isooctadecanoyl-CoA => Coenzyme A + TG(i-20:0/12:0/i-18:0); catalysed by Diacylglycerol O-acyltransferase 1 (DGAT1)

Linked pathways
Glycolysis via Dihydroxyacetone phosphate

Proteins
Glycerol-3-phosphate acyltransferase 1, mitochondrial (GPAM, Q9HCL2); Glycerol-3-phosphate dehydrogenase [NAD(+)], cytoplasmic (GPD1, P21695); 1-acyl-sn-glycerol-3-phosphate acyltransferase alpha (AGPAT1, Q99943); Diacylglycerol O-acyltransferase 1 (DGAT1, O75907); Phosphatidate phosphatase LPIN1 (LPIN1, Q14693)

Metabolites
Coenzyme A; DG(i-20:0/12:0/0:0); Dihydroxyacetone phosphate; Glycerol 3-phosphate; Hydrogen Ion; Isoeicosanoyl-CoA; Isooctadecanoyl-CoA; LPA(i-20:0/0:0); Lauroyl-CoA; NAD; NADH; PA(i-20:0/12:0); Phosphate; TG(i-20:0/12:0/i-18:0); Water

References
PMID 18238778, PMID 21873652, PMID 16214399, PMID 8944226, PMID 24549054, PMID 7772607, PMID 14702039, PMID 17974005

Pathway: De Novo Triacylglycerol Biosynthesis TG(i-20:0/12:0/i-18:0) (SMP0039890, PW040794)